Biosynthesis of secondary metabolites - Pseudomonas parafulva (part 2 of 3)
KEGG pathway ppv01110
Organism: Pseudomonas parafulva (Prokaryotes > Bacteria > other Gammaproteobacteria > Pseudomonas)
The steps and any description are KEGG's general ones. This genome's genes are matched to them by orthology.

[Lysine biosynthesis, DAP aminotransferase pathway, aspartate => lysine (module M00527, partly present)]
(5) 2,3,4,5-Tetrahydrodipicolinate <=> LL-2,6-Diaminoheptanedioate. Reaction R07613. No gene is listed for this step.
(6) LL-2,6-Diaminoheptanedioate <=> meso-2,6-Diaminoheptanedioate (R02735, EC 5.1.1.7). Catalysed by diaminopimelate epimerase: NJ69_17650.
(7) meso-2,6-Diaminoheptanedioate <=> L-Lysine. meso-2,6-Diaminoheptanedioate <=> L-Lysine + CO2 (R00451, EC 4.1.1.20). Catalysed by diaminopimelate decarboxylase: NJ69_17645.

[Glyoxylate cycle (module M00012, partly present)]
(1) Acetyl-CoA + Oxaloacetate <=> Citrate. Citrate + CoA <=> Acetyl-CoA + H2O + Oxaloacetate (R00351, EC 2.3.3.1, 2.3.3.5). Catalysed by citrate synthase: gltA (NJ69_10155); 2-methylcitrate synthase: NJ69_04900.
(2) Citrate <=> cis-Aconitate. Citrate <=> cis-Aconitate + H2O (R01325, EC 4.2.1.3). Catalysed by aconitate hydratase: NJ69_04515; aconitate hydratase 2 / 2-methylisocitrate dehydratase: NJ69_04915.
(3) cis-Aconitate <=> Isocitrate. Isocitrate <=> cis-Aconitate + H2O (R01900, EC 4.2.1.3). Catalysed by aconitate hydratase: NJ69_04515; aconitate hydratase 2 / 2-methylisocitrate dehydratase: NJ69_04915.
(4) Isocitrate <=> Glyoxylate. Isocitrate <=> Succinate + Glyoxylate (R00479, EC 4.1.3.1). Catalysed by isocitrate/methylisocitrate lyase: NJ69_09300.
(5) Acetyl-CoA + Glyoxylate <=> (S)-Malate. (S)-Malate + CoA <=> Acetyl-CoA + H2O + Glyoxylate (R00472, EC 2.3.3.9). Catalysed by malate synthase: NJ69_16790.
(6) (S)-Malate <=> Oxaloacetate. Reaction R00342. No gene is listed for this step.

[Trehalose biosynthesis, D-glucose-1P => trehalose (module M00565, partly present)]
(1) D-Glucose 1-phosphate <=> ADP-glucose. Reaction R00948. No gene is listed for this step.
(2) ADP-glucose <=> Amylose. ADP-glucose + Amylose <=> ADP + Amylose (R02421, EC 2.4.1.21). Catalysed by starch synthase: NJ69_06415.
(3) Amylose <=> Starch (R02110, EC 2.4.1.18). Catalysed by 1,4-alpha-glucan branching enzyme: NJ69_06365.
(4) Starch <=> Maltodextrin. Starch + n H2O <=> (n+1) Maltodextrin (R11261, EC 3.2.1.68). Catalysed by isoamylase: NJ69_06390.
(5) Maltodextrin <=> 1-alpha-D-[(1->4)-alpha-D-Glucosyl](n-1)-alpha-D-glucopyranoside (R01824, EC 5.4.99.15). Catalysed by (1->4)-alpha-D-glucan 1-alpha-D-glucosylmutase: NJ69_06400.
(6) 1-alpha-D-[(1->4)-alpha-D-Glucosyl](n-1)-alpha-D-glucopyranoside <=> alpha,alpha-Trehalose. 1-alpha-D-[(1->4)-alpha-D-Glucosyl](n-1)-alpha-D-glucopyranoside + H2O <=> alpha,alpha-Trehalose + Maltodextrin (R11256, EC 3.2.1.141). Catalysed by maltooligosyltrehalose trehalohydrolase: NJ69_06410.

[Ornithine-ammonia cycle (module M00978, partly present)]
(1) Ammonia <=> L-Glutamine. ATP + L-Glutamate + Ammonia <=> ADP + Orthophosphate + L-Glutamine (R00253, EC 6.3.1.2). Catalysed by glutamine synthetase: NJ69_03100, NJ69_06660, NJ69_11150, NJ69_17825, NJ69_17830, glnA (NJ69_20565).
(2) L-Glutamine <=> Carbamoyl phosphate. 2 ATP + L-Glutamine + HCO3- + H2O <=> 2 ADP + Orthophosphate + L-Glutamate + Carbamoyl phosphate (R00575, EC 6.3.5.5). Catalysed by carbamoyl-phosphate synthase large subunit: carB (NJ69_00250); carbamoyl-phosphate synthase small subunit: NJ69_00245.
(3) Carbamoyl phosphate <=> L-Citrulline. Carbamoyl phosphate + L-Ornithine <=> Orthophosphate + L-Citrulline (R01398, EC 2.1.3.3). Catalysed by ornithine carbamoyltransferase: NJ69_01550, NJ69_02320.
(4) L-Citrulline <=> N-(L-Arginino)succinate. ATP + L-Citrulline + L-Aspartate <=> AMP + Diphosphate + N-(L-Arginino)succinate (R01954, EC 6.3.4.5). Catalysed by argininosuccinate synthase: NJ69_02365.
(5) N-(L-Arginino)succinate <=> L-Arginine. N-(L-Arginino)succinate <=> Fumarate + L-Arginine (R01086, EC 4.3.2.1). Catalysed by argininosuccinate lyase: NJ69_17600.
(6) L-Arginine <=> CO2 + Ammonia. Reaction R13308. No gene is listed for this step.

[Pantothenate biosynthesis, valine/L-aspartate => pantothenate (module M00119, partly present)]
(1) L-Valine <=> 3-Methyl-2-oxobutanoic acid. Reaction R01214 (NJ69_06320), as in step 5 of module M00019.
(2) 3-Methyl-2-oxobutanoic acid <=> 2-Dehydropantoate. 5,10-Methylenetetrahydrofolate + 3-Methyl-2-oxobutanoic acid + H2O <=> Tetrahydrofolate + 2-Dehydropantoate (R01226, EC 2.1.2.11). Catalysed by 3-methyl-2-oxobutanoate hydroxymethyltransferase: panB (NJ69_00370).
(3) 2-Dehydropantoate <=> (R)-Pantoate. (R)-Pantoate + NADP+ <=> 2-Dehydropantoate + NADPH + H+ (R02472, EC 1.1.1.169). Catalysed by 2-dehydropantoate 2-reductase: NJ69_04850, NJ69_13520.
(4) New starting compound: L-Aspartate <=> beta-Alanine. Reaction R00489. No gene is listed for this step.
(5) (R)-Pantoate + beta-Alanine <=> Pantothenate. ATP + (R)-Pantoate + beta-Alanine <=> AMP + Diphosphate + Pantothenate (R02473, EC 6.3.2.1). Catalysed by pantoate--beta-alanine ligase: NJ69_00365.

[Lutein biosynthesis, plants, lycopene => lutein (module M01040, partly present)]
(1) Lycopene <=> delta-Carotene. Reaction R06963. No gene is listed for this step.
(2) delta-Carotene <=> alpha-Carotene (R06962, EC 5.5.1.19). Catalysed by lycopene beta-cyclase: NJ69_06685.
(3) alpha-Carotene <=> Zeinoxanthin. alpha-Carotene + 2 Reduced ferredoxin + H+ + Oxygen <=> Zeinoxanthin + 2 Oxidized ferredoxin + H2O (R07530, EC 1.14.15.24). Catalysed by beta-carotene 3-hydroxylase: NJ69_06670, NJ69_07695.
(4) Zeinoxanthin <=> Lutein. Reaction R07531. No gene is listed for this step.

[Further reactions]
- OPC8-CoA <=> trans-2-Enoyl-OPC8-CoA. OPC8-CoA + FAD <=> trans-2-Enoyl-OPC8-CoA + FADH2 (R07888, EC 1.3.3.6). Catalysed by acyl-CoA oxidase: NJ69_03330.
- 3-Oxo-OPC8-CoA <=> OPC6-CoA. OPC6-CoA + Acetyl-CoA <=> CoA + 3-Oxo-OPC8-CoA (R07891, EC 2.3.1.16). Catalysed by acetyl-CoA acyltransferase: fadA (NJ69_10515).
- OPC6-CoA <=> trans-2-Enoyl-OPC6-CoA. OPC6-CoA + FAD <=> trans-2-Enoyl-OPC6-CoA + FADH2 (R07892, EC 1.3.3.6). Catalysed by acyl-CoA oxidase: NJ69_03330.
- 3-Oxo-OPC6-CoA <=> OPC4-CoA. OPC4-CoA + Acetyl-CoA <=> CoA + 3-Oxo-OPC6-CoA (R07895, EC 2.3.1.16). Catalysed by acetyl-CoA acyltransferase: fadA.
- OPC4-CoA <=> trans-2-Enoyl-OPC4-CoA. OPC4-CoA + FAD <=> trans-2-Enoyl-OPC4-CoA + FADH2 (R07896, EC 1.3.3.6). Catalysed by acyl-CoA oxidase: NJ69_03330.
- 3-Oxo-OPC4-CoA <=> (+)-7-Isojasmonic acid CoA. (+)-7-Isojasmonic acid CoA + Acetyl-CoA <=> CoA + 3-Oxo-OPC4-CoA (R07899, EC 2.3.1.16). Catalysed by acetyl-CoA acyltransferase: fadA.
- 15-cis-Phytoene <=> all-trans-Phytofluene. 15-cis-Phytoene + Acceptor <=> all-trans-Phytofluene + Reduced acceptor (R09692, EC 1.3.99.28, 1.3.99.29, 1.3.99.31). Catalysed by phytoene desaturase: NJ69_06680.
- all-trans-Phytofluene <=> all-trans-zeta-Carotene. all-trans-Phytofluene + Acceptor <=> all-trans-zeta-Carotene + Reduced acceptor (R04787, EC 1.3.99.28, 1.3.99.29, 1.3.99.31). Catalysed by phytoene desaturase: NJ69_06680.
- all-trans-zeta-Carotene <=> all-trans-Neurosporene. all-trans-zeta-Carotene + Reduced acceptor + Oxygen <=> all-trans-Neurosporene + 2 H2O + Acceptor (R04798, EC 1.3.99.26, 1.3.99.28, 1.3.99.31). Catalysed by phytoene desaturase: NJ69_06680.
- all-trans-Neurosporene <=> Lycopene. all-trans-Neurosporene + Reduced acceptor + Oxygen <=> Lycopene + Acceptor + 2 H2O (R04800, EC 1.3.99.26, 1.3.99.31). Catalysed by phytoene desaturase: NJ69_06680.
- Acetyl-CoA <=> Acetoacetyl-CoA. 2 Acetyl-CoA <=> CoA + Acetoacetyl-CoA (R00238, EC 2.3.1.16, 2.3.1.9). Catalysed by acetyl-CoA C-acetyltransferase: NJ69_09775, NJ69_14155, NJ69_22025; acetyl-CoA acyltransferase: fadA.
- trans-Anhydromevalonate 5-phosphate <=> Isopentenyl phosphate. trans-Anhydromevalonate 5-phosphate <=> Isopentenyl phosphate + CO2 (R12895, EC 4.1.1.126). Catalysed by flavin prenyltransferase: NJ69_15710.
- 2-Phosphoglycolate <=> Glycolate. 2-Phosphoglycolate + H2O <=> Glycolate + Orthophosphate (R01334, EC 3.1.3.18). Catalysed by phosphoglycolate phosphatase: NJ69_03715, NJ69_16525, NJ69_18665.
- Hydrogen peroxide <=> Oxygen. 2 Hydrogen peroxide <=> Oxygen + 2 H2O (R00009, EC 1.11.1.6). Catalysed by catalase: NJ69_06865, NJ69_12350, NJ69_16160, katE (NJ69_18605).
- Glycine <=> L-Serine. 5,10-Methylenetetrahydrofolate + Glycine + H2O <=> Tetrahydrofolate + L-Serine (R00945, EC 2.1.2.1). Catalysed by glycine hydroxymethyltransferase: glyA (NJ69_14860), glyA (NJ69_16960).
- Hydroxypyruvate <=> D-Glycerate. D-Glycerate + NAD+ <=> Hydroxypyruvate + NADH + H+ (R01388, EC 1.1.1.29, 1.1.1.81). Catalysed by glycerate dehydrogenase: NJ69_14395; glyoxylate/hydroxypyruvate/2-ketogluconate reductase: NJ69_13950.
- Hydroxypyruvate <=> D-Glycerate. D-Glycerate + NADP+ <=> Hydroxypyruvate + NADPH + H+ (R01392, EC 1.1.1.79, 1.1.1.81). Catalysed by glyoxylate/hydroxypyruvate/2-ketogluconate reductase: NJ69_13950.
- Glycine <=> Ammonia. Glycine + Tetrahydrofolate + NAD+ <=> 5,10-Methylenetetrahydrofolate + Ammonia + CO2 + NADH + H+ (R01221, EC 1.4.1.27). Catalysed by glycine cleavage system P protein (glycine dehydrogenase): NJ69_01525; dihydrolipoyl dehydrogenase: NJ69_10120, NJ69_11175; glycine cleavage system T protein (aminomethyltransferase): gcvT (NJ69_01520), NJ69_19895; glycine cleavage system H protein: NJ69_01530, NJ69_19900.
- (S)-3-Acetyloctanal <=> 2-Methyl-3-n-amyl-dihydropyrrole. (S)-3-Acetyloctanal + Amino acid <=> 2-Methyl-3-n-amyl-dihydropyrrole + 2-Oxo acid (R11672, EC 2.6.1.-). Catalysed by 3-acetyloctanal aminotransferase: NJ69_03210.
- Demethylmenaquinol <=> Menaquinol. Demethylmenaquinol + S-Adenosyl-L-methionine <=> Menaquinol + S-Adenosyl-L-homocysteine (R09736, EC 2.1.1.163). Catalysed by demethylmenaquinone methyltransferase / 2-methoxy-6-polyprenyl-1,4-benzoquinol methylase: ubiE.
- D-Fructose 6-phosphate <=> D-Mannose 6-phosphate. D-Mannose 6-phosphate <=> D-Fructose 6-phosphate (R00772, EC 5.3.1.8). Catalysed by mannose-1-phosphate guanylyltransferase / mannose-6-phosphate isomerase: NJ69_13885.
- D-Mannose 6-phosphate <=> D-Mannose 1-phosphate (R01818, EC 5.4.2.8). Catalysed by phosphomannomutase / phosphoglucomutase: NJ69_18405.
- D-Mannose 1-phosphate <=> GDP-mannose. GTP + D-Mannose 1-phosphate <=> Diphosphate + GDP-mannose (R00885, EC 2.7.7.13). Catalysed by mannose-1-phosphate guanylyltransferase / mannose-6-phosphate isomerase: NJ69_13885.
- Anthraniloyl-CoA <=> 2-Methylquinolin-4-ol. Anthraniloyl-CoA + 2 Malonyl-CoA <=> 2-Methylquinolin-4-ol + 3 CO2 + 3 CoA (R12049, EC 2.3.1.-). Catalysed by acyl carrier protein: NJ69_03320, NJ69_03755.
- Indoleglycerol phosphate <=> Indole. Indoleglycerol phosphate <=> Indole + D-Glyceraldehyde 3-phosphate (R02340, EC 4.2.1.20). Catalysed by tryptophan synthase alpha chain: trpA; tryptophan synthase beta chain: NJ69_18720.
- L-Methionine <=> S-Adenosyl-L-methionine. Orthophosphate + Diphosphate + S-Adenosyl-L-methionine <=> ATP + L-Methionine + H2O (R00177, EC 2.5.1.6). Catalysed by S-adenosylmethionine synthetase: NJ69_20995.
- L-4-Hydroxyphenylglycine + L-Arginine + L-Serine <=> Nocardicin G. 5 ATP + 3 L-4-Hydroxyphenylglycine + L-Arginine + L-Serine + H2O <=> 5 AMP + 5 Diphosphate + Nocardicin G + L-4-Hydroxyphenylglycyl-L-arginine (R10880). Catalysed by MbtH protein: NJ69_06935, NJ69_08570.
- L-Tryptophan <=> Tryptamine. L-Tryptophan <=> Tryptamine + CO2 (R00685, EC 4.1.1.105, 4.1.1.28). Catalysed by aromatic-L-amino-acid/L-tryptophan decarboxylase: NJ69_05755.
- Canthaxanthin <=> Phoenicoxanthin. Canthaxanthin + 2 Reduced ferredoxin + H+ + Oxygen <=> Phoenicoxanthin + 2 Oxidized ferredoxin + H2O (R07568, EC 1.14.15.24). Catalysed by beta-carotene 3-hydroxylase: NJ69_06670, NJ69_07695.
- Phoenicoxanthin <=> Astaxanthin. Phoenicoxanthin + 2 Reduced ferredoxin + H+ + Oxygen <=> Astaxanthin + 2 Oxidized ferredoxin + H2O (R07572, EC 1.14.15.24). Catalysed by beta-carotene 3-hydroxylase: NJ69_06670, NJ69_07695.
- L-Arogenate <=> L-Phenylalanine. L-Arogenate <=> L-Phenylalanine + H2O + CO2 (R00691, EC 4.2.1.51). Catalysed by chorismate mutase / prephenate dehydratase: NJ69_11770.
- 3-Dehydroshikimate <=> 3,4-Dihydroxybenzoate. 3-Dehydroshikimate <=> 3,4-Dihydroxybenzoate + H2O (R01627, EC 4.2.1.118). Catalysed by 3-dehydroshikimate dehydratase: NJ69_03045; 3-dehydroshikimate dehydratase: NJ69_05765.
- L-Glutamate + L-Cysteine => gamma-L-Glutamyl-L-cysteine. ATP + L-Glutamate + L-Cysteine <=> ADP + Orthophosphate + gamma-L-Glutamyl-L-cysteine (R00894, EC 6.3.2.2). Catalysed by glutamate---cysteine ligase: NJ69_17340.
- trans,trans-Farnesyl diphosphate <=> di-trans,poly-cis-Undecaprenyl diphosphate. trans,trans-Farnesyl diphosphate + 8 Isopentenyl diphosphate <=> di-trans,poly-cis-Undecaprenyl diphosphate + 8 Diphosphate (R06447, EC 2.5.1.31). Catalysed by undecaprenyl diphosphate synthase: NJ69_12850.
- trans,trans-Farnesyl diphosphate <=> all-trans-Octaprenyl diphosphate. trans,trans-Farnesyl diphosphate + 5 Isopentenyl diphosphate <=> all-trans-Octaprenyl diphosphate + 5 Diphosphate (R09248, EC 2.5.1.90). Catalysed by octaprenyl-diphosphate synthase: NJ69_14785.
- Acyl-carrier protein + Malonyl-CoA <=> Malonyl-[acyl-carrier protein]. Malonyl-CoA + Acyl-carrier protein <=> CoA + Malonyl-[acyl-carrier protein] (R01626, EC 2.3.1.39). Catalysed by [acyl-carrier-protein] S-malonyltransferase: NJ69_03745.
- Acetyl-CoA <=> Malonyl-CoA. ATP + Acetyl-CoA + HCO3- <=> ADP + Orthophosphate + Malonyl-CoA (R00742, EC 6.4.1.2). Catalysed by acetyl-CoA carboxylase, biotin carboxylase subunit: NJ69_21850; acetyl-CoA carboxylase carboxyl transferase subunit alpha: NJ69_12790; acetyl-CoA carboxylase carboxyl transferase subunit beta: NJ69_03925; acetyl-CoA carboxylase biotin carboxyl carrier protein: NJ69_21855.
- Acetate <=> Acetyl-CoA. ATP + Acetate + CoA <=> AMP + Diphosphate + Acetyl-CoA (R00235, EC 6.2.1.1). Catalysed by acetyl-CoA synthetase: NJ69_09785, NJ69_11295.
- Propanoyl-CoA + Acetyl-CoA <=> 2-Methylacetoacetyl-CoA. Propanoyl-CoA + Acetyl-CoA <=> CoA + 2-Methylacetoacetyl-CoA (R00927, EC 2.3.1.16). Catalysed by acetyl-CoA acyltransferase: fadA.
- cis-beta-D-Glucosyl-2-hydroxycinnamate <=> cis-2-Hydroxycinnamate. cis-beta-D-Glucosyl-2-hydroxycinnamate + H2O <=> cis-2-Hydroxycinnamate + D-Glucose (R04998, EC 3.2.1.21). Catalysed by beta-glucosidase: NJ69_13005.
- Acetaldehyde <=> Acetate. Acetaldehyde + NADP+ + H2O <=> Acetate + NADPH + H+ (R00711, EC 1.2.1.-). Catalysed by aldehyde dehydrogenase: NJ69_15725.
- Malonyl-CoA <=> Dodecanoyl-[acyl-carrier protein]. Malonyl-CoA + Acetyl-CoA <=> Dodecanoyl-[acyl-carrier protein] (R11671). Catalysed by 3-oxoacyl-[acyl-carrier protein] reductase: NJ69_03350, fabG (NJ69_03750), NJ69_09840, fabG (NJ69_22020); [acyl-carrier-protein] S-malonyltransferase: NJ69_03745.
- 4-Hydroxybenzoyl-CoA <=> 4-Hydroxybenzoate. 4-Hydroxybenzoyl-CoA + H2O <=> 4-Hydroxybenzoate + CoA (R01301, EC 3.1.2.23). Catalysed by 4-hydroxybenzoyl-CoA thioesterase: NJ69_12425.
- Oxaloacetate <=> Phosphoenolpyruvate. ATP + Oxaloacetate <=> ADP + Phosphoenolpyruvate + CO2 (R00341, EC 4.1.1.49). Catalysed by phosphoenolpyruvate carboxykinase (ATP): NJ69_17290.
- Pyruvate <=> Phosphoenolpyruvate. ATP + Pyruvate + H2O <=> AMP + Phosphoenolpyruvate + Orthophosphate (R00199, EC 2.7.9.2). Catalysed by pyruvate, water dikinase: NJ69_04405.
- Pyruvate <=> Phosphoenolpyruvate. ATP + Pyruvate <=> ADP + Phosphoenolpyruvate (R00200, EC 2.7.1.40). Catalysed by pyruvate kinase: NJ69_04275, NJ69_13205.
- Pyruvate <=> Acetyl-CoA. Pyruvate + CoA + NAD+ <=> Acetyl-CoA + CO2 + NADH + H+ (R00209, EC 1.2.1.104). Catalysed by pyruvate dehydrogenase E1 component: NJ69_03355, aceE (NJ69_16875); dihydrolipoyl dehydrogenase: NJ69_10120, NJ69_11175; pyruvate dehydrogenase E2 component (dihydrolipoyllysine-residue acetyltransferase): NJ69_16880, NJ69_21825.
- 4-Coumarate <=> 4-Hydroxystyrene. 4-Coumarate <=> 4-Hydroxystyrene + CO2 (R02952, EC 4.1.1.102). Catalysed by flavin prenyltransferase: NJ69_15710.
- Sinapyl alcohol <=> Syringyl lignin (R03919, EC 1.11.1.21). Catalysed by catalase-peroxidase: NJ69_06170.
- 3,4-Dihydroxy-L-phenylalanine <=> Dopamine. 3,4-Dihydroxy-L-phenylalanine <=> Dopamine + CO2 (R02080, EC 4.1.1.28). Catalysed by aromatic-L-amino-acid/L-tryptophan decarboxylase: NJ69_05755.
- Dopamine <=> 3,4-Dihydroxyphenylacetaldehyde. Dopamine + H2O + Oxygen <=> 3,4-Dihydroxyphenylacetaldehyde + Ammonia + Hydrogen peroxide (R04300, EC 1.4.3.4). Catalysed by monoamine oxidase: NJ69_20930.
- L-Tyrosine <=> 3-(4-Hydroxyphenyl)pyruvate. L-Tyrosine + 2-Oxoglutarate <=> 3-(4-Hydroxyphenyl)pyruvate + L-Glutamate (R00734, EC 2.6.1.57, 2.6.1.9). Catalysed by histidinol-phosphate aminotransferase: NJ69_01445, NJ69_04535; aromatic-amino-acid transaminase: NJ69_03810, NJ69_07350.
- L-Tyrosine <=> Tyramine. L-Tyrosine <=> Tyramine + CO2 (R00736, EC 4.1.1.28). Catalysed by aromatic-L-amino-acid/L-tryptophan decarboxylase: NJ69_05755.
- Coniferyl alcohol <=> Guaiacyl lignin (R02596, EC 1.11.1.21). Catalysed by catalase-peroxidase: NJ69_06170.
- 4-Coumaryl alcohol <=> p-Hydroxyphenyl lignin (R04007, EC 1.11.1.21). Catalysed by catalase-peroxidase: NJ69_06170.
- all-trans-Neurosporene <=> beta-Zeacarotene (R04801, EC 5.5.1.19). Catalysed by lycopene beta-cyclase: NJ69_06685.
- Dimethylallyl diphosphate <=> tRNA containing 6-isopentenyladenosine. Dimethylallyl diphosphate + tRNA adenine <=> Diphosphate + tRNA containing 6-isopentenyladenosine (R01122, EC 2.5.1.75). Catalysed by tRNA dimethylallyltransferase: miaA (NJ69_21400).
- Dimethylallyl diphosphate <=> 1-Hydroxy-2-methyl-2-butenyl 4-diphosphate. Dimethylallyl diphosphate + 2 Oxidized ferredoxin + H2O <=> 1-Hydroxy-2-methyl-2-butenyl 4-diphosphate + 2 Reduced ferredoxin + 2 H+ (R08210, EC 1.17.7.4). Catalysed by 4-hydroxy-3-methylbut-2-en-1-yl diphosphate reductase: ispH.
- Menaquinone <=> Menaquinol. Menaquinone + H+ + NADH <=> Menaquinol + NAD+ (R02964, EC 1.6.5.2). Catalysed by NAD(P)H dehydrogenase (quinone): NJ69_06800; NAD(P)H dehydrogenase (quinone): NJ69_02750.
- 2,3-Dihydroxybenzoate <=> Enterochelin. 6 ATP + 3 2,3-Dihydroxybenzoate + 3 L-Serine <=> Enterochelin + 6 AMP + 6 Diphosphate (R07644, EC 6.3.2.14). Catalysed by enterobactin synthetase component D / holo-[acyl-carrier protein] synthase: NJ69_02700.
- Isochorismate <=> Salicylate. Isochorismate <=> Salicylate + Pyruvate (R06602, EC 4.2.99.21). Catalysed by isochorismate pyruvate lyase: NJ69_08740.
- Phylloquinol <=> Phylloquinone. Phylloquinone + NADH + H+ <=> Phylloquinol + NAD+ (R03816, EC 1.6.5.2). Catalysed by NAD(P)H dehydrogenase (quinone): NJ69_06800; NAD(P)H dehydrogenase (quinone): NJ69_02750.
- L-Valine <=> 3-Methyl-2-oxobutanoic acid. L-Valine + Pyruvate <=> 3-Methyl-2-oxobutanoic acid + L-Alanine (R01215, EC 2.6.1.66). Catalysed by alanine-synthesizing transaminase: NJ69_03575.
- L-Valine <=> 3-Methyl-2-oxobutanoic acid. L-Valine + H2O + NAD+ <=> 3-Methyl-2-oxobutanoic acid + Ammonia + NADH + H+ (R01434, EC 1.4.1.9). Catalysed by leucine dehydrogenase: NJ69_14030.
- L-Isoleucine <=> (S)-3-Methyl-2-oxopentanoic acid. L-Isoleucine + NAD+ + H2O <=> (S)-3-Methyl-2-oxopentanoic acid + Ammonia + NADH + H+ (R02196, EC 1.4.1.9). Catalysed by leucine dehydrogenase: NJ69_14030.
- 2-Oxoglutarate <=> Succinyl-CoA. 2-Oxoglutarate + CoA + NAD+ <=> Succinyl-CoA + CO2 + NADH + H+ (R08549, EC 1.2.1.105). Catalysed by 2-oxoglutarate dehydrogenase E1 component: NJ69_10130; dihydrolipoyl dehydrogenase: NJ69_10120, NJ69_11175; 2-oxoglutarate dehydrogenase E2 component (dihydrolipoamide succinyltransferase): NJ69_10125.
- L-Glutamate <=> 2-Oxoglutarate. 2 L-Glutamate + NADP+ <=> L-Glutamine + 2-Oxoglutarate + NADPH + H+ (R00114, EC 1.4.1.13). Catalysed by glutamate synthase (NADPH) large chain: gltB (NJ69_20185); glutamate synthase (NADPH) small chain: NJ69_20190.
- L-Glutamate <=> L-Glutamyl 5-phosphate. ATP + L-Glutamate <=> ADP + L-Glutamyl 5-phosphate (R00239, EC 2.7.2.11). Catalysed by glutamate 5-kinase: NJ69_14765.
- L-Glutamate <=> N-Acetyl-L-glutamate. Acetyl-CoA + L-Glutamate <=> CoA + N-Acetyl-L-glutamate (R00259, EC 2.3.1.1). Catalysed by glutamate N-acetyltransferase / amino-acid N-acetyltransferase: argJ (NJ69_13545); amino-acid N-acetyltransferase: NJ69_17835.
- N-Acetyl-L-glutamate <=> N-Acetyl-L-glutamate 5-phosphate. ATP + N-Acetyl-L-glutamate <=> ADP + N-Acetyl-L-glutamate 5-phosphate (R02649, EC 2.7.2.8). Catalysed by acetylglutamate kinase: NJ69_18410.
- L-Glutamate + L-Aspartate 4-semialdehyde <=> 2-Oxoglutarate + L-2,4-Diaminobutanoate (R06977, EC 2.6.1.76). Catalysed by diaminobutyrate-2-oxoglutarate transaminase: NJ69_04690, NJ69_08565.
- Uroporphyrinogen I <=> Coproporphyrinogen I. Uroporphyrinogen I <=> Coproporphyrinogen I + 4 CO2 (R04972, EC 4.1.1.37). Catalysed by uroporphyrinogen decarboxylase: hemE.
- Protoporphyrin <=> Magnesium protoporphyrin. ATP + Protoporphyrin + Magnesium cation + H2O <=> ADP + Orthophosphate + Magnesium protoporphyrin + 2 H+ (R03877, EC 6.6.1.1). Catalysed by magnesium chelatase subunit I: NJ69_09065.
- Heme <=> Heme O. Heme + H2O + trans,trans-Farnesyl diphosphate <=> Heme O + Diphosphate (R07411, EC 2.5.1.141). Catalysed by heme o synthase: NJ69_00830.
- Heme <=> Biliverdin-IX-delta. Heme + 3 Reduced acceptor + 3 Oxygen <=> Biliverdin-IX-delta + CO + Fe2+ + 3 Acceptor + 3 H2O (R11816, EC 1.14.99.58). Catalysed by heme oxygenase (biliverdin-IX-beta and delta-forming): NJ69_01580; heme oxygenase (biliverdin-IX-beta and delta-forming): NJ69_13485.
- 3-Phospho-D-glycerate <=> 3-Phospho-D-glyceroyl phosphate. ATP + 3-Phospho-D-glycerate <=> ADP + 3-Phospho-D-glyceroyl phosphate (R01512, EC 2.7.2.3). Catalysed by phosphoglycerate kinase: NJ69_21015.
- 3-Phospho-D-glycerate <=> 3-Phosphonooxypyruvate. 3-Phospho-D-glycerate + NAD+ <=> 3-Phosphonooxypyruvate + NADH + H+ (R01513, EC 1.1.1.95). Catalysed by D-3-phosphoglycerate dehydrogenase / 2-oxoglutarate reductase: NJ69_08650, NJ69_18110.
- Glycine <=> Hydrogen cyanide. Glycine + 2 Acceptor <=> Hydrogen cyanide + CO2 + 2 Reduced acceptor (R05704, EC 1.4.99.5). Catalysed by hydrogen cyanide synthase HcnA: NJ69_19230; hydrogen cyanide synthase HcnB: NJ69_19235; hydrogen cyanide synthase HcnC: NJ69_19240.
- L-Serine <=> Pyruvate. L-Serine <=> Pyruvate + Ammonia (R00220, EC 4.3.1.17, 4.3.1.19). Catalysed by L-serine dehydratase: NJ69_06645, NJ69_17090; threonine dehydratase: NJ69_03070, NJ69_07065, NJ69_18080; L-serine/L-threonine ammonia-lyase: NJ69_05930.
- L-Serine <=> O-Phospho-L-serine. O-Phospho-L-serine + H2O <=> L-Serine + Orthophosphate (R00582, EC 3.1.3.3). Catalysed by phosphoserine phosphatase: NJ69_21330.
- O-Phospho-L-serine <=> 3-Phosphonooxypyruvate. O-Phospho-L-serine + 2-Oxoglutarate <=> 3-Phosphonooxypyruvate + L-Glutamate (R04173, EC 2.6.1.52). Catalysed by phosphoserine aminotransferase: NJ69_11775.
- L-Cystathionine <=> L-Cysteine. L-Cystathionine + H2O <=> L-Cysteine + Ammonia + 2-Oxobutanoate (R01001, EC 4.4.1.1). Catalysed by cystathionine gamma-lyase: NJ69_02870.
- L-Homocysteine <=> L-Methionine. 5-Methyltetrahydrofolate + L-Homocysteine <=> Tetrahydrofolate + L-Methionine (R00946, EC 2.1.1.13). Catalysed by 5-methyltetrahydrofolate--homocysteine methyltransferase: NJ69_08885.
- 2-(2'-Methylthio)ethylmalic acid <=> 3-(2'-Methylthio)ethylmalic acid (R08620, EC 4.2.1.170). Catalysed by 3-isopropylmalate/(R)-2-methylmalate dehydratase large subunit: NJ69_03880.
- 2-Oxo-5-methylthiopentanoic acid <=> Homomethionine. 2-Oxo-5-methylthiopentanoic acid + L-Amino acid <=> Homomethionine + 2-Oxo acid (R08622, EC 2.6.1.-). Catalysed by branched-chain amino acid aminotransferase: NJ69_06320.
- L-Homocysteine <=> L-Methionine. 5-Methyltetrahydropteroyltri-L-glutamate + L-Homocysteine <=> Tetrahydropteroyltri-L-glutamate + L-Methionine (R04405, EC 2.1.1.14). Catalysed by 5-methyltetrahydropteroyltriglutamate--homocysteine methyltransferase: NJ69_19220.
- D-Glycerate <=> 2-Phospho-D-glycerate. D-Glycerate + ATP <=> 2-Phospho-D-glycerate + ADP (R08572, EC 2.7.1.165). Catalysed by glycerate 2-kinase: NJ69_04280.
- 2-Phospho-D-glycerate <=> Phosphoenolpyruvate. 2-Phospho-D-glycerate <=> Phosphoenolpyruvate + H2O (R00658, EC 4.2.1.11). Catalysed by enolase 1/2/3: eno (NJ69_12770).
- 2-Phospho-D-glycerate <=> 3-Phospho-D-glycerate (R01518, EC 5.4.2.12). Catalysed by 2,3-bisphosphoglycerate-independent phosphoglycerate mutase: NJ69_20290.
- Ammonia <=> Carbamoyl phosphate. ATP + Ammonia + HCO3- <=> ADP + Carbamoyl phosphate + H2O (R00150, EC 2.7.2.2). Catalysed by carbamate kinase: NJ69_01545.
- Ammonia <=> L-Glutamine. L-Glutamine + H2O <=> L-Glutamate + Ammonia (R00256, EC 3.5.1.2, 3.5.1.38, 6.3.5.5). Catalysed by glutaminase: NJ69_05410; carbamoyl-phosphate synthase large subunit: carB; carbamoyl-phosphate synthase small subunit: NJ69_00245; glutamin-(asparagin-)ase: NJ69_05435.
- L-Proline <=> (S)-1-Pyrroline-5-carboxylate. L-Proline + NAD+ <=> (S)-1-Pyrroline-5-carboxylate + NADH + H+ (R01248, EC 1.5.1.2). Catalysed by pyrroline-5-carboxylate reductase: NJ69_20095.
- L-Proline <=> (S)-1-Pyrroline-5-carboxylate. L-Proline + NADP+ <=> (S)-1-Pyrroline-5-carboxylate + NADPH + H+ (R01251, EC 1.5.1.2). Catalysed by pyrroline-5-carboxylate reductase: NJ69_20095.
- L-Proline <=> (S)-1-Pyrroline-5-carboxylate. L-Proline + Quinone <=> (S)-1-Pyrroline-5-carboxylate + Hydroquinone (R01253, EC 1.5.5.2). Catalysed by RHH-type transcriptional regulator, proline utilization regulon repressor / proline dehydrogenase / delta 1-pyrroline-5-carboxylate dehydrogenase: putA (NJ69_21160).
- ATP + Glycerol <=> ADP + sn-Glycerol 3-phosphate (R00847, EC 2.7.1.30). Catalysed by glycerol kinase: glpK (NJ69_02300).
- CDP-diacylglycerol <=> Phosphatidylserine. CDP-diacylglycerol + L-Serine <=> CMP + Phosphatidylserine (R01800, EC 2.7.8.8). Catalysed by CDP-diacylglycerol---serine O-phosphatidyltransferase: NJ69_00480.
- Phosphatidylserine <=> Phosphatidylethanolamine. Phosphatidylserine <=> Phosphatidylethanolamine + CO2 (R02055, EC 4.1.1.65). Catalysed by phosphatidylserine decarboxylase: NJ69_21335.
- Phosphatidate <=> CDP-diacylglycerol. CTP + Phosphatidate <=> Diphosphate + CDP-diacylglycerol (R01799, EC 2.7.7.41). Catalysed by phosphatidate cytidylyltransferase: NJ69_00080, NJ69_12845.
- Phosphatidate <=> 1-Acyl-sn-glycerol 3-phosphate. Phosphatidate + CoA <=> 1-Acyl-sn-glycerol 3-phosphate + Acyl-CoA (R02241, EC 2.3.1.51). Catalysed by 1-acyl-sn-glycerol-3-phosphate acyltransferase: NJ69_11495, NJ69_18835.
- 1,2-Diacyl-sn-glycerol <=> Phosphatidate. ATP + 1,2-Diacyl-sn-glycerol <=> ADP + Phosphatidate (R02240, EC 2.7.1.107). Catalysed by diacylglycerol kinase (ATP): NJ69_12565.
- ADP <=> ATP. ATP + NDP <=> ADP + Nucleoside triphosphate (R00331, EC 2.7.4.6). Catalysed by nucleoside-diphosphate kinase: NJ69_01065.
- L-Glutamate 5-semialdehyde <=> L-Glutamyl 5-phosphate. L-Glutamate 5-semialdehyde + Orthophosphate + NADP+ <=> L-Glutamyl 5-phosphate + NADPH + H+ (R03313, EC 1.2.1.41). Catalysed by glutamate-5-semialdehyde dehydrogenase: NJ69_15665.
